Folate biosynthesis in an organism or community that the file does not name
Subsystem of iCTH741 (maranasgroup/iCTH669), a genome-scale metabolic model of an organism or community that the file does not name. It holds 8 reactions and 4 genes.
The model file names no subsystems; reactions are grouped by the subsystem or pathway that their identifiers have in BiGG, VMH, KEGG or MetaCyc, so a group may be only a fragment of its pathway.

reaction | equation | compartment | EC | gene rule | PMID
Dihydropteroate synthase | ABEE_c + 6 hydroxymethyl dihydropterin c => Dihydropteroate_c + H2O_c | cytosol | 2.5.1.15 | CLO1313_RS00870_CDS_1 | -
GTP 7,8-8,9-dihydrolase Folate biosynthesis EC:3.5.4.16 | GTP_c + H2O_c => Formamidopyrimidine nucleoside triphosphate | cytosol | 3.5.4.16 | CLO1313_RS14615_CDS_1 | -
Formamidopyrimidine nucleoside triphosphate 7,8-8,9-dihydrolase Folate biosynthesis EC:3.5.4.16 | Formamidopyrimidine nucleoside triphosphate + H2O_c => 2,5-Diaminopyrimidine nucleoside triphosphate + Formate_c + H plus c | cytosol | 3.5.4.16 | CLO1313_RS14615_CDS_1 | -
2,5-Diaminopyrimidine nucleoside triphosphate mutase | 2,5-Diaminopyrimidine nucleoside triphosphate <=> 2,5-Diamino-6-(5'-triphosphoryl-3',4'-trihydroxy-2'-oxopentyl)- amino-4-oxopyrimidine | cytosol | 3.5.4.16 | CLO1313_RS14615_CDS_1 | -
5,6,7,8-Tetrahydrofolate:NAD+ oxidoreductase | Folate_c + 2 H plus c + 2 NADH_c => 2 NAD_c + Tetrahydrofolate_c | cytosol | 1.5.1.3 | CLO1313_RS05255_CDS_1 | -
Dihydrofolate:NAD+ oxidoreductase | Dihydrofolate_c + NAD_c => Folate_c + H plus c + NADH_c | cytosol | 1.5.1.3 | CLO1313_RS05255_CDS_1 | -
5,6,7,8-Tetrahydrofolate:NADP+ oxidoreductase | Folate_c + 2 H plus c + 2 NADPH_c => 2 NADP_c + Tetrahydrofolate_c | cytosol | 1.5.1.3 | CLO1313_RS09110_CDS_1 or CLO1313_RS05255_CDS_1 | -
2-Amino-4-hydroxy-6-(erythro-1,2,3-trihydroxypropyl) dihydropteridine triphosphate 7,8-8,9-dihydrolase Folate biosynthesis EC:3.5.4.16 | 7 8 Dihydroneopterin 3 triphosphate c + H2O_c => 2,5-Diamino-6-(5'-triphosphoryl-3',4'-trihydroxy-2'-oxopentyl)- amino-4-oxopyrimidine | cytosol | 3.5.4.16 | CLO1313_RS14615_CDS_1 | -

Genes: CLO1313_RS14615_CDS_1, CLO1313_RS05255_CDS_1, CLO1313_RS09110_CDS_1, CLO1313_RS00870_CDS_1